One subsystem of BO (cumbof/muODE), a genome-scale metabolic model of an organism or community that the file does not name: 5 reactions and 3 genes.

reaction | equation | compartment | EC | gene rule | PMID
NADP+ 2'-phosphohydrolase | H2O + NADP -> Phosphate + NAD | cytosol | 3.1.3.2, 3.1.3.1 | CP012938_1_2405 or CP012938_1_2760 | -
Riboflavin-5-phosphate phosphohydrolase (acid optimum) | H2O + FMN -> Phosphate + Riboflavin | cytosol | 3.1.3.2, 3.1.3.1 | CP012938_1_2405 or CP012938_1_2760 | -
Glycerone phosphate phosphohydrolase (alkaline optimum) | H2O + Glycerone-phosphate -> Phosphate + Glycerone | cytosol | 3.1.3.2, 3.1.3.1 | CP012938_1_2405 or CP012938_1_2760 or CP012938_1_4539 | -
thiamin monophosphate phosphohydrolase | H2O + Thiamine phosphate -> Phosphate + Thiamin | cytosol | 3.1.3.2, 3.1.3.1 | CP012938_1_2405 or CP012938_1_2760 or CP012938_1_4539 | -
4-Nitrophenyl phosphate phosphohydrolase | H2O + 4-Nitrophenyl phosphate -> Phosphate + PNP | cytosol | 3.1.3.2, 3.1.3.1 | CP012938_1_2405 or CP012938_1_2760 or CP012938_1_4539 | -

Genes: CP012938_1_2405, CP012938_1_2760, CP012938_1_4539

Subsystem: phosphate acquisition